A KEGG organism pathway
Organism: Corynebacterium pseudotuberculosis PAT10 (Prokaryotes > Bacteria > Actinomycetota > Corynebacterium)
The steps and any description are KEGG's general ones. This genome's genes are matched to them by orthology.

## Reactions
- 3-Hydroxyanthranilate => Cinnavalininate. 2 3-Hydroxyanthranilate + 4 Oxygen <=> Cinnavalininate + 2 Superoxide + 2 Hydrogen peroxide + 2 H+ (R02670, EC 1.11.1.6). Catalysed by catalase: katA (CpPAT10_0176).
- 2-Oxoadipate => Glutaryl-CoA. 2-Oxoadipate + CoA + NAD+ <=> Glutaryl-CoA + CO2 + NADH + H+ (R01933, EC 1.2.1.-). Catalysed by dihydrolipoyl dehydrogenase: lpd (CpPAT10_0245).

Name of this pathway: Tryptophan metabolism - Corynebacterium pseudotuberculosis PAT10
KEGG pathway cpz00380
Class: Metabolism > Amino acid metabolism
